AGORA 1.03 Sutterella wadsworthensis 3_1_45B: Nucleotide interconversion
Organism: Sutterella wadsworthensis 3_1_45B
58 reactions and 23 genes.

1. Adenylate Kinase (ADK1), EC 2.7.4.3
   AMP + ATP <-> 2 ADP  (cytosol)
   Genes: 742821.3.peg.1648

2. adenylate kinase (Inorganic triphosphate) (ADK2), EC 2.7.4.3
   AMP + triphosphate(5-) <-> ADP + Diphosphate  (cytosol)
   Genes: 742821.3.peg.1648

3. Adentylate Kinase (GTP) (ADK3), EC 2.7.4.10, 2.7.4.4
   AMP + GTP <-> ADP + GDP  (cytosol)
   Genes: 742821.3.peg.1648

4. Adenylate Cyclase (ADNCYC), EC 4.6.1.1
   ATP -> 3,5-cyclic AMP(1-) + Diphosphate  (cytosol)
   Genes: 742821.3.peg.969

5. ADPribose Diphosphatase (ADPRDP), EC 3.6.1.13
   ADPribose + H2O -> AMP + 2 H+ + alpha-D-Ribose 5-phosphate  (cytosol)
   Genes: 742821.3.peg.1022

6. Ap4A hydrolase (AP4AH), EC 3.6.1.41
   P(1),P(4)-bis(5-adenosyl) tetraphosphate(4-) + H2O -> 2 ADP + 2 H+  (cytosol)
   Genes: 742821.3.peg.439

7. 3, 5-Bisphosphate Nucleotidase (BPNT), EC 3.1.3.7, 3.1.3.97
   H2O + adenosine 3,5-bismonophosphate(4-) -> AMP + phosphate  (cytosol)

8. Cytidylate Kinase (CMP) (CYTK1), EC 2.7.4.14, 2.7.4.25
   ATP + CMP <-> ADP + CDP  (cytosol)
   Genes: 742821.3.peg.2245

9. adenylate kinase (CTP) (ADK5)
   AMP + CTP <-> ADP + CDP  (cytosol)
   Genes: 742821.3.peg.1648

10. Nucleoside-Diphosphate Kinase (ATP:CDP) (NDPK3), EC 2.7.4.6
   ATP + CDP <-> ADP + CTP  (cytosol)
   Genes: 742821.3.peg.1149

11. ribonucleoside-triphosphate reductase (CTP) (RNTR3), EC 1.17.4.2
   CTP + Reduced thioredoxin -> dCTP + H2O + Oxidized thioredoxin  (cytosol)
   Genes: 742821.3.peg.1561 or 742821.3.peg.2542

12. adenylate kinase (dCTP) (ADK8)
   AMP + dCTP <-> ADP + dCDP  (cytosol)
   Genes: 742821.3.peg.1648

13. Cytidylate Kinase (dCMP) (CYTK2), EC 2.7.4.13, 2.7.4.14, 2.7.4.25
   ATP + dCMP <-> ADP + dCDP  (cytosol)
   Genes: 742821.3.peg.2245

14. Nucleoside-Diphosphate Kinase (ATP:dCDP) (NDPK7), EC 2.7.4.6
   ATP + dCDP <-> ADP + dCTP  (cytosol)
   Genes: 742821.3.peg.1149

15. Ribonucleoside-Diphosphate Reductase (CDP) (RNDR3), EC 1.17.4.1
   CDP + Reduced thioredoxin -> dCDP + H2O + Oxidized thioredoxin  (cytosol)
   Genes: 742821.3.peg.1726 and 742821.3.peg.1727

16. Deoxyguanylate Kinase (dGMP:ATP) (DGK1), EC 2.7.4.12, 2.7.4.13, 2.7.4.8
   ATP + dGMP <-> ADP + dGDP  (cytosol)
   Genes: 742821.3.peg.1956

17. adenylate kinase (dGTP) (ADK9)
   AMP + dGTP <-> ADP + dGDP  (cytosol)
   Genes: 742821.3.peg.1648

18. Nucleoside-Diphosphate Kinase (ATP:dGDP) (NDPK5), EC 2.7.4.6
   ATP + dGDP <-> ADP + dGTP  (cytosol)
   Genes: 742821.3.peg.1149

19. Inosine hydrolase (INSH), EC 3.2.2.1, 3.2.2.2, 3.2.2.8
   H2O + Inosine -> Hypoxanthine + D-ribose  (cytosol)
   Genes: 742821.3.peg.707

20. Nucleoside-Diphosphate Kinase (ATP:GDP) (NDPK1), EC 2.7.4.6
   ATP + GDP <-> ADP + GTP  (cytosol)
   Genes: 742821.3.peg.1149

21. Nucleoside-Diphosphate Kinase (ATP:UDP) (NDPK2), EC 2.7.4.6
   ATP + UDP <-> ADP + UTP  (cytosol)
   Genes: 742821.3.peg.1149

22. CTP Synthase (NH3) (CTPS1), EC 6.3.4.2
   ATP + Ammonium + UTP -> ADP + CTP + 2 H+ + phosphate  (cytosol)
   Genes: 742821.3.peg.2042

23. ribonucleoside-triphosphate reductase (UTP) (RNTR4), EC 1.17.4.2
   Reduced thioredoxin + UTP -> dUTP + H2O + Oxidized thioredoxin  (cytosol)
   Genes: 742821.3.peg.1561 or 742821.3.peg.2542

24. adenylate kinase (dUTP) (ADK11)
   AMP + dUTP <-> ADP + dUDP  (cytosol)
   Genes: 742821.3.peg.1648

25. Nucleoside-Diphosphate Kinase (ATP:dUDP) (NDPK6), EC 2.7.4.6
   ATP + dUDP <-> ADP + dUTP  (cytosol)
   Genes: 742821.3.peg.1149

26. ATP:dUMP Phosphotransferase (URIDK3)
   ATP + dUMP <-> ADP + dUDP  (cytosol)
   Genes: 742821.3.peg.587

27. Uridine triphosphate:AMP phosphotransferase (UTPATPT)
   AMP + UTP <-> ADP + UDP  (cytosol)
   Genes: 742821.3.peg.1648

28. 5-Nucleotidase (dAMP) (NTD6), EC 3.1.3.5, 3.1.3.89
   dAMP(2-) + H2O -> 2-deoxyadenosine + phosphate  (cytosol)
   Genes: 742821.3.peg.281

29. Deoxyadenosine Deaminase (DADA), EC 3.5.4.4
   2-deoxyadenosine + H2O + H+ -> Deoxyinosine + Ammonium  (cytosol)
   Genes: 742821.3.peg.1665

30. 5-Nucleotidase (AMP) (NTD7), EC 3.1.3.5
   AMP + H2O -> Adenosine + phosphate  (cytosol)
   Genes: 742821.3.peg.281

31. 5-Nucleotidase (dGMP) (NTD8), EC 3.1.3.5, 3.1.3.89
   dGMP + H2O -> Deoxyguanosine + phosphate  (cytosol)
   Genes: 742821.3.peg.281

32. guanosine-3,5-bis(diphosphate) 3-diphosphatase (PPGPPDP), EC 3.1.7.2
   H2O + Guanosine 3,5-bis(diphosphate) -> GDP + Diphosphate  (cytosol)
   Genes: 742821.3.peg.1958

33. Ribonucleoside-Diphosphate Reductase (ADP) (RNDR1), EC 1.17.4.1
   ADP + Reduced thioredoxin -> dADP + H2O + Oxidized thioredoxin  (cytosol)
   Genes: 742821.3.peg.1726 and 742821.3.peg.1727

34. adenylate kinase (dATP) (ADK7)
   AMP + dATP <-> ADP + dADP  (cytosol)
   Genes: 742821.3.peg.1648

35. guanylate kinase (GMPdATP) (GK2), EC 2.7.4.8
   dATP + GMP <-> dADP + GDP  (cytosol)
   Genes: 742821.3.peg.1956

36. Nucleoside-Diphosphate Kinase (ATP:dADP) (NDPK8), EC 2.7.4.6
   ATP + dADP <-> ADP + dATP  (cytosol)
   Genes: 742821.3.peg.1149

37. ATP:AMP Phosphotransferase Ec:2.7.4.11 (r0345)
   ATP + dAMP(2-) <-> ADP + dADP  (cytosol)
   Genes: 742821.3.peg.1648

38. Ribonucleoside-Diphosphate Reductase (GDP) (RNDR2), EC 1.17.4.1
   GDP + Reduced thioredoxin -> dGDP + H2O + Oxidized thioredoxin  (cytosol)
   Genes: 742821.3.peg.1726 and 742821.3.peg.1727

39. Ribonucleoside-Diphosphate Reductase (UDP) (RNDR4), EC 1.17.4.1
   Reduced thioredoxin + UDP -> dUDP + H2O + Oxidized thioredoxin  (cytosol)
   Genes: 742821.3.peg.1726 and 742821.3.peg.1727

40. ribonucleoside-triphosphate reductase (ATP) (RNTR1), EC 1.17.4.2
   ATP + Reduced thioredoxin -> dATP + H2O + Oxidized thioredoxin  (cytosol)
   Genes: 742821.3.peg.1561 or 742821.3.peg.2542

41. ribonucleoside-triphosphate reductase (GTP) (RNTR2), EC 1.17.4.2
   GTP + Reduced thioredoxin -> dGTP + H2O + Oxidized thioredoxin  (cytosol)
   Genes: 742821.3.peg.1561 or 742821.3.peg.2542

42. Thymidylate Synthase (TMDS), EC 2.1.1.45
   dUMP + 5,10-Methylenetetrahydrofolate -> 7,8-Dihydrofolate + dTMP  (cytosol)
   Genes: 742821.3.peg.1033

43. DTMP Kinase (DTMPK), EC 2.7.4.12, 2.7.4.13, 2.7.4.9
   ATP + dTMP -> ADP + dTDP  (cytosol)
   Genes: 742821.3.peg.685

44. adenylate kinase (dTTP) (ADK10)
   AMP + dTTP <-> ADP + dTDP  (cytosol)
   Genes: 742821.3.peg.1648

45. Nucleoside-Diphosphate Kinase (ATP:dTDP) (NDPK4), EC 2.7.4.6
   ATP + dTDP <-> ADP + dTTP  (cytosol)
   Genes: 742821.3.peg.1149

46. Nucleoside triphosphate pyrophosphorylase (dttp) (NTPP7), EC 3.6.1.19, 3.6.1.9
   dTTP + H2O -> dTMP + H+ + Diphosphate  (cytosol)

47. UMP Kinase (UMPK), EC 2.7.4.14, 2.7.4.22, 2.7.4.4
   ATP + UMP <-> ADP + UDP  (cytosol)
   Genes: 742821.3.peg.587

48. Adenylosuccinate Synthase (ADSS), EC 6.3.4.4
   L-aspartate(1-) + GTP + IMP -> N6-(1,2-Dicarboxyethyl)-AMP + GDP + 2 H+ + phosphate  (cytosol)
   Genes: 742821.3.peg.1130

49. ITPcytidine 5-phosphotransferase (CYTDK3)
   Cytidine + ITP(3-) -> CMP + H+ + IDP(3-)  (cytosol)
   Genes: 742821.3.peg.2245

50. Nucleoside-Diphosphate Kinase (ATP:IDP) (NDPK9), EC 2.7.4.6
   ATP + IDP(3-) <-> ADP + ITP(3-)  (cytosol)
   Genes: 742821.3.peg.1149

51. Guanylate Kinase (GMP:ATP) (GK1), EC 2.7.4.8
   ATP + GMP <-> ADP + GDP  (cytosol)
   Genes: 742821.3.peg.1956

52. GMP Reductase (GMPR), EC 1.7.1.7
   GMP + 2 H+ + NADPH -> IMP + NADP+ + Ammonium  (cytosol)
   Genes: 742821.3.peg.1889

53. IMP Dehydrogenase (IMPD), EC 1.1.1.205
   H2O + IMP + NAD+ -> H+ + NADH + Xanthosine 5-phosphate  (cytosol)
   Genes: 742821.3.peg.1565

54. GMP Synthase (GMPS2), EC 6.3.5.2
   ATP + L-glutamine + H2O + Xanthosine 5-phosphate -> AMP + L-glutamate(1-) + GMP + 2 H+ + Diphosphate  (cytosol)
   Genes: 742821.3.peg.1566

55. 5-Nucleotidase (GMP) (NTD9), EC 3.1.3.5
   GMP + H2O -> Guanosine + phosphate  (cytosol)
   Genes: 742821.3.peg.281

56. Guanosine ribohydrolase (GNNUC), EC 3.2.2.1, 3.2.2.8
   Guanosine + H2O -> Guanine + D-ribose  (cytosol)
   Genes: 742821.3.peg.707

57. 5-Nucleotidase (XMP) (NTD10), EC 3.1.3.5
   H2O + Xanthosine 5-phosphate -> phosphate + xanthosine  (cytosol)
   Genes: 742821.3.peg.281

58. Xanthosine hydrolase (XTSNH), EC 3.2.2.1
   H2O + xanthosine -> D-ribose + Xanthine  (cytosol)
   Genes: 742821.3.peg.707